Cardiolipin Biosynthesis CL(16:1(9Z)/18:2(9Z,12Z)/20:0/20:4(8Z,11Z,14Z,17Z)) (SMP0098941, PW099964)

Organism: Drosophila melanogaster
Category: Metabolic

Steps:
1. NADH + Dihydroxyacetone phosphate + Hydrogen Ion => NAD + Glycerol 3-phosphate; enzyme: Glycerol-3-phosphate dehydrogenase [NAD(+)], cytoplasmic (Gpdh)
2. Palmitoleyl-CoA + Glycerol 3-phosphate => Coenzyme A + LPA(16:1(9Z)/0:0); enzyme: BcDNA.GH07066 (mino)
3. Linoleoyl-CoA + LPA(16:1(9Z)/0:0) => Coenzyme A + PA(16:1(9Z)/18:2(9Z,12Z)); enzyme: 1-acyl-sn-glycerol-3-phosphate acyltransferase (Agpat1)
4. Transport: PA(16:1(9Z)/18:2(9Z,12Z)) [Mitochondrial Outer Membrane] => PA(16:1(9Z)/18:2(9Z,12Z)) [Mitochondrial Inner Membrane]
5. PA(16:1(9Z)/18:2(9Z,12Z)) + Cytidine triphosphate => Pyrophosphate + CDP-DG(16:1(9Z)/18:2(9Z,12Z)); enzyme: Phosphatidate cytidylyltransferase (CdsA-RA); EC 2.7.7.41
6. CDP-DG(16:1(9Z)/18:2(9Z,12Z)) + Glycerol 3-phosphate => Cytidine monophosphate + PGP(16:1(9Z)/18:2(9Z,12Z)); enzyme: CDP-diacylglycerol--glycerol-3-phosphate 3-phosphatidyltransferase (PL D); EC 2.7.8.5
7. Water + PGP(16:1(9Z)/18:2(9Z,12Z)) => PG(16:1(9Z)/18:2(9Z,12Z)) + Phosphate; enzyme: Phosphatidylglycerophosphatase and protein-tyrosine phosphatase 1 (PTPMT1)
8. PG(16:1(9Z)/18:2(9Z,12Z)) + CDP-DG(20:0/20:4(8Z,11Z,14Z,17Z)) => Cytidine monophosphate + CL(16:1(9Z)/18:2(9Z,12Z)/20:0/20:4(8Z,11Z,14Z,17Z)); enzyme: Probable cardiolipin synthase (CMP-forming) (CLS)

Linked pathways:
Glycolysis via Dihydroxyacetone phosphate

Proteins:
Phosphatidate cytidylyltransferase (CdsA-RA, B6IDT4); BcDNA.GH07066 (mino, Q9Y137); 1-acyl-sn-glycerol-3-phosphate acyltransferase (Agpat1, Q9VYJ4); Glycerol-3-phosphate dehydrogenase [NAD(+)], cytoplasmic (Gpdh, Q9VML0); CDP-diacylglycerol--glycerol-3-phosphate 3-phosphatidyltransferase (PL D, Q9VE36); Phosphatidylglycerophosphatase and protein-tyrosine phosphatase 1 (PTPMT1, Q9VCI6); Probable cardiolipin synthase (CMP-forming) (CLS, Q9VBN4)

Metabolites:
CDP-DG(16:1(9Z)/18:2(9Z,12Z)); CDP-DG(20:0/20:4(8Z,11Z,14Z,17Z)); CL(16:1(9Z)/18:2(9Z,12Z)/20:0/20:4(8Z,11Z,14Z,17Z)); Coenzyme A; Cytidine monophosphate; Cytidine triphosphate; Dihydroxyacetone phosphate; Glycerol 3-phosphate; Hydrogen Ion; LPA(16:1(9Z)/0:0); Linoleoyl-CoA; NAD; NADH; PA(16:1(9Z)/18:2(9Z,12Z)); PG(16:1(9Z)/18:2(9Z,12Z)); PGP(16:1(9Z)/18:2(9Z,12Z)); Palmitoleyl-CoA; Phosphate; Pyrophosphate; Water

Summary:
Cardiolipin (CL) is an important component of the inner mitochondrial membrane where it constitutes about 20% of the total lipid composition. It is essential for the optimal function of numerous enzymes that are involved in mitochondrial energy metabolism (Wikipedia). Cardiolipin biosynthesis occurs mainly in the mitochondria, but there also exists an alternative synthesis route for CDP-diacylglycerol that takes place in the endoplasmic reticulum. This second route may supplement this pathway. All membrane-localized enzymes are coloured dark green in the image. First, dihydroxyacetone phosphate (or glycerone phosphate) from glycolysis is used by the cytosolic enzyme glycerol-3-phosphate dehydrogenase [NAD(+)] to synthesize sn-glycerol 3-phosphate. Second, the mitochondrial outer membrane enzyme glycerol-3-phosphate acyltransferase esterifies an acyl-group to the sn-1 position of sn-glycerol 3-phosphate to form 1-acyl-sn-glycerol 3-phosphate (lysophosphatidic acid or LPA). Third, the enzyme 1-acyl-sn-glycerol-3-phosphate acyltransferase converts LPA into phosphatidic acid (PA or 1,2-diacyl-sn-glycerol 3-phosphate) by esterifying an acyl-group to the sn-2 position of the glycerol backbone. PA is then transferred to the inner mitochondrial membrane to continue cardiolipin synthesis. Fourth, magnesium-dependent phosphatidate cytidylyltransferase catalyzes the conversion of PA into CDP-diacylglycerol. Fifth, CDP-diacylglycerol--glycerol-3-phosphate 3-phosphatidyltransferase synthesizes phosphatidylglycerophosphate (PGP). Sixth, phosphatidylglycerophosphatase and protein-tyrosine phosphatase dephosphorylates PGP to form phosphatidylglycerol (PG). Last, cardiolipin synthase catalyzes the synthesis of cardiolipin by transferring a phosphatidyl group from a second CDP-diacylglycerol to PG. It requires a divalent metal cation cofactor.